A KEGG organism pathway
Organism: Anoxybacillus sp. B2M1 (Prokaryotes > Bacteria > Bacilli > Anoxybacillus)
Projected from a reference pathway through KEGG orthologs, so not all of it need apply to this organism.

[Reactions]
4-Aminobutanoate <=> Succinate semialdehyde. 4-Aminobutanoate + 2-Oxoglutarate <=> Succinate semialdehyde + L-Glutamate (R01648, EC 2.6.1.19). Catalysed by 4-aminobutyrate aminotransferase: GFC28_1037.
L-Glutamate <=> Ammonia + 2-Oxoglutarate. L-Glutamate + NAD+ + H2O <=> 2-Oxoglutarate + Ammonia + NADH + H+ (R00243, EC 1.4.1.2). Catalysed by glutamate dehydrogenase: gudB (GFC28_113).
L-Glutamate <=> Ammonia + 2-Oxoglutarate. L-Glutamate + NADP+ + H2O <=> 2-Oxoglutarate + Ammonia + NADPH + H+ (R00248, EC 1.4.1.13). Catalysed by glutamate synthase (NADPH) large chain: GFC28_2044, GFC28_998; glutamate synthase (NADPH) small chain: gltD (GFC28_997).
L-Glutamine + 2-Oxoglutarate => L-Glutamate. 2 L-Glutamate + NADP+ <=> L-Glutamine + 2-Oxoglutarate + NADPH + H+ (R00114, EC 1.4.1.13). Catalysed by glutamate synthase (NADPH) large chain: GFC28_2044, GFC28_998; glutamate synthase (NADPH) small chain: gltD.
L-Glutamate => L-Glutamine. ATP + L-Glutamate + Ammonia <=> ADP + Orthophosphate + L-Glutamine (R00253, EC 6.3.1.2). Catalysed by glutamine synthetase: glnA (GFC28_1108), glnA (GFC28_658).
L-Glutamine => Ammonia + L-Glutamate. L-Glutamine + H2O <=> L-Glutamate + Ammonia (R00256, EC 3.5.1.2, 6.3.5.5). Catalysed by glutaminase: glsA (GFC28_1581); carbamoyl-phosphate synthase large subunit: carB (GFC28_1299), carB (GFC28_1818); carbamoyl-phosphate synthase small subunit: carA (GFC28_1300), carA (GFC28_1819); phosphoribosylformylglycinamidine synthase subunit PurQ / glutaminase: purQ (GFC28_2265).
L-Glutamine => Carbamoyl phosphate. 2 ATP + L-Glutamine + HCO3- + H2O <=> 2 ADP + Orthophosphate + L-Glutamate + Carbamoyl phosphate (R00575, EC 6.3.5.5). Catalysed by carbamoyl-phosphate synthase large subunit: carB; carbamoyl-phosphate synthase small subunit: carA.
2-Oxoglutaramate => 2-Oxoglutarate. 2-Oxoglutaramate + H2O <=> 2-Oxoglutarate + Ammonia (R00269, EC 3.5.1.3). Catalysed by omega-amidase: GFC28_1482.
L-Glutamine => D-Glucosamine 6-phosphate. L-Glutamine + D-Fructose 6-phosphate <=> L-Glutamate + D-Glucosamine 6-phosphate (R00768, EC 2.6.1.16). Catalysed by glutamine---fructose-6-phosphate transaminase (isomerizing): glmS (GFC28_2474).
L-Glutamine => 5-Phosphoribosylamine. 5-Phosphoribosylamine + Diphosphate + L-Glutamate <=> L-Glutamine + 5-Phospho-alpha-D-ribose 1-diphosphate + H2O (R01072, EC 2.4.2.14). Catalysed by amidophosphoribosyltransferase: purF (GFC28_2263).
(S)-1-Pyrroline-5-carboxylate <=> L-Glutamate. (S)-1-Pyrroline-5-carboxylate + NAD+ + 2 H2O <=> L-Glutamate + NADH + H+ (R00707, EC 1.2.1.88). Catalysed by 1-pyrroline-5-carboxylate dehydrogenase: pruA (GFC28_1044), pruA (GFC28_2250).
(S)-1-Pyrroline-5-carboxylate <=> L-Glutamate. (S)-1-Pyrroline-5-carboxylate + NADP+ + 2 H2O <=> L-Glutamate + NADPH + H+ (R00708, EC 1.2.1.88). Catalysed by 1-pyrroline-5-carboxylate dehydrogenase: pruA.
Pyruvate => L-Alanine. L-Alanine + NAD+ + H2O <=> Pyruvate + Ammonia + NADH + H+ (R00396, EC 1.4.1.1). Catalysed by alanine dehydrogenase: ald (GFC28_2749), ald (GFC28_3398).
2-Oxosuccinamate => Oxaloacetate. 2-Oxosuccinamate + H2O <=> Oxaloacetate + Ammonia (R00348, EC 3.5.1.3). Catalysed by omega-amidase: GFC28_1482.
L-Aspartate <=> Oxaloacetate. L-Aspartate + 2-Oxoglutarate <=> Oxaloacetate + L-Glutamate (R00355, EC 2.6.1.1). Catalysed by aspartate aminotransferase: GFC28_181.
L-Aspartate => Oxaloacetate. L-Aspartate + H2O + Oxygen <=> Oxaloacetate + Ammonia + Hydrogen peroxide (R00357, EC 1.4.3.16, 1.4.3.2). Catalysed by L-aspartate oxidase: nadB (GFC28_3555); L-amino-acid oxidase: GFC28_222.
L-Asparagine => L-Aspartate. L-Asparagine + H2O <=> L-Aspartate + Ammonia (R00485, EC 3.5.1.1). Catalysed by L-asparaginase: GFC28_115, GFC28_1555.
L-Aspartate => Fumarate. L-Aspartate <=> Fumarate + Ammonia (R00490, EC 4.3.1.1). Catalysed by aspartate ammonia-lyase: aspA (GFC28_1554).
L-Aspartate <=> L-Asparagine. ATP + L-Aspartate + L-Glutamine + H2O <=> AMP + Diphosphate + L-Asparagine + L-Glutamate (R00578, EC 6.3.5.4). Catalysed by asparagine synthase (glutamine-hydrolysing): asnB (GFC28_1652), asnB (GFC28_1857), asnB (GFC28_3319).
L-Aspartate => N6-(1,2-Dicarboxyethyl)-AMP. GTP + IMP + L-Aspartate <=> GDP + Orthophosphate + N6-(1,2-Dicarboxyethyl)-AMP (R01135, EC 6.3.4.4). Catalysed by adenylosuccinate synthase: purA (GFC28_2715).
N6-(1,2-Dicarboxyethyl)-AMP => Fumarate. N6-(1,2-Dicarboxyethyl)-AMP <=> Fumarate + AMP (R01083, EC 4.3.2.2). Catalysed by adenylosuccinate lyase: purB (GFC28_2268).
L-Aspartate => N-Carbamoyl-L-aspartate. Carbamoyl phosphate + L-Aspartate <=> Orthophosphate + N-Carbamoyl-L-aspartate (R01397, EC 2.1.3.2). Catalysed by aspartate carbamoyltransferase catalytic subunit: pyrB (GFC28_1302).
L-Aspartate => N-(L-Arginino)succinate. ATP + L-Citrulline + L-Aspartate <=> AMP + Diphosphate + N-(L-Arginino)succinate (R01954, EC 6.3.4.5). Catalysed by argininosuccinate synthase: argG (GFC28_3393).
N-(L-Arginino)succinate => Fumarate. N-(L-Arginino)succinate <=> Fumarate + L-Arginine (R01086, EC 4.3.2.1). Catalysed by argininosuccinate lyase: argH (GFC28_3394).

The pathway described above: Alanine, aspartate and glutamate metabolism - Anoxybacillus sp. B2M1
KEGG pathway anm00250
Class: Metabolism > Amino acid metabolism
